Gut microbiome atlas model msp_1099c: Methane metabolism
Organism: Bifidobacterium thermacidophilum (metagenomic species pangenome msp_1099c)
3 reactions.
The model file names no subsystems; reactions are grouped by the subsystem or pathway that their identifiers have in BiGG, VMH, KEGG or MetaCyc, so a group may be only a fragment of its pathway.

1. ATP:D-fructose-6-phosphate 1-phosphotransferase, EC 2.7.1.11
   ATP + D-fructose-6-phosphate => ADP + D-fructose-1,6-bisphosphate  (cytosol)

2. D-Fructose-1,6-bisphosphate 1-phosphohydrolase, EC 3.1.3.11
   H2O + D-fructose-1,6-bisphosphate => Phosphate + H+ + D-fructose-6-phosphate  (cytosol)

3. D-Fructose-1,6-bisphosphate D-glyceraldehyde-3-phosphate-lyase, EC 4.1.2.13
   D-fructose-1,6-bisphosphate <=> Glycerone-phosphate + Glyceraldehyde3-phosphate  (cytosol)